One subsystem of AGORA2 Escherichia coli E1520, a genome-scale metabolic model of Escherichia coli E1520, version 2.01: 23 reactions and 21 genes.

- 2 ATP + L-glutamine + H2O + Bicarbonate => 2 ADP + Carbamoyl phosphate + L-glutamate + 2 H+ + phosphate in the cytosol. Carbamoyl-Phosphate Synthase (Glutamine-Hydrolysing) (EC 6.3.5.5), encoded by 656374.3.3692_4.peg or 656374.3.3693_1.peg.
- L-aspartate + Carbamoyl phosphate => N-Carbamoyl-L-aspartate + H+ + phosphate in the cytosol. aspartate carbamoyltransferase (EC 2.1.3.2), encoded by 656374.3.3529_5.peg.
- (S)-dihydroorotate + H2O <=> N-Carbamoyl-L-aspartate + H+ in the cytosol. Dihydroorotase (EC 3.5.2.3), encoded by 656374.3.916_6.peg.
- ATP + L-glutamine + H2O + UTP => ADP + CTP + L-glutamate + 2 H+ + phosphate in the cytosol. CTP Synthase (Glutamine) (EC 6.3.4.2), encoded by 656374.3.3105_19.peg.
- (S)-dihydroorotate + Ubiquinone-8 => Orotate + Ubiquinol-8 in the cytosol. dihydoorotic acid dehydrogenase (quinone8) (EC 1.3.5.2), encoded by 656374.3.797_12.peg.
- Orotate + 5-Phospho-alpha-D-ribose 1-diphosphate => Orotidine 5-phosphate + Diphosphate in the cytosol. Orotidine-5-phosphate pyrophosphate phosphoribosyltransferase (EC 2.4.2.10), encoded by 656374.3.3980_13.peg.
- H+ + Orotidine 5-phosphate => CO2 + UMP in the cytosol. Orotidine-5-Phosphate Decarboxylase (EC 4.1.1.23), encoded by 656374.3.1130_14.peg.
- (S)-dihydroorotate + Menaquinone 8 => Menaquinol 8 + Orotate in the cytosol. dihydroorotic acid (menaquinone-8) (EC 1.3.5.2), encoded by 656374.3.797_12.peg.
- ATP + Uridine => ADP + H+ + UMP in the cytosol. Uridine Kinase (ATP:Uridine) (EC 2.7.1.213, 2.7.1.48), encoded by ERCG_RS13415 or WP_001295424.1 or (ERCG_RS08315 or WP_000808392.1).
- Cytidine + dCTP => CMP + dCDP + H+ in the cytosol. cytidine kinase (dCTP:Cytidine) (EC 2.7.1.48), encoded by ERCG_RS13415 or (ERCG_RS08315 or WP_000808392.1).
- Cytidine + dUTP => CMP + dUDP + H+ in the cytosol. cytidine kinase (dUTP:Cytidine) (EC 2.7.1.48), encoded by ERCG_RS13415 or (WP_000808392.1 or ERCG_RS08315).
- Cytidine + dATP => CMP + dADP + H+ in the cytosol. cytidine kinase (dATP:Cytidine) (EC 2.7.1.48), encoded by ERCG_RS13415 or (ERCG_RS08315 or WP_000808392.1).
- Cytidine + dGTP => CMP + dGDP + H+ in the cytosol. cytidine kinase (dGTP:Cytidine) (EC 2.7.1.48), encoded by ERCG_RS13415 or (WP_000808392.1 or ERCG_RS08315).
- Cytidine + dTTP => CMP + dTDP + H+ in the cytosol. cytidine kinase (dTTP:Cytidine) (EC 2.7.1.48), encoded by ERCG_RS13415 or (ERCG_RS08315 or WP_000808392.1).
- GTP + Uridine => GDP + H+ + UMP in the cytosol. uridine kinase (GTP:Uridine) (EC 2.7.1.48), encoded by ERCG_RS13415 or WP_001295424.1 or (WP_000808392.1 or ERCG_RS08315).
- ITP(3-) + Uridine => H+ + IDP(3-) + UMP in the cytosol. uridine kinase (ITP:Uridine) (EC 2.7.1.48), encoded by ERCG_RS13415 or WP_001295424.1 or (WP_000808392.1 or ERCG_RS08315).
- Uridine + UTP => H+ + UDP + UMP in the cytosol. uridine kinase (UTP:Uridine) (EC 2.7.1.48), encoded by ERCG_RS13415 or (WP_000808392.1 or ERCG_RS08315).
- dCTP + Uridine => dCDP + H+ + UMP in the cytosol. uridine kinase (dCTP:Uridine) (EC 2.7.1.48), encoded by ERCG_RS13415 or (WP_000808392.1 or ERCG_RS08315).
- dUTP + Uridine => dUDP + H+ + UMP in the cytosol. uridine kinase (dUTP:Uridine) (EC 2.7.1.48), encoded by ERCG_RS13415 or (WP_000808392.1 or ERCG_RS08315).
- dATP + Uridine => dADP + H+ + UMP in the cytosol. uridine kinase (dATP:Uridine) (EC 2.7.1.48), encoded by ERCG_RS13415 or (ERCG_RS08315 or WP_000808392.1).
- dGTP + Uridine => dGDP + H+ + UMP in the cytosol. uridine kinase (dGTP:Uridine) (EC 2.7.1.48), encoded by ERCG_RS13415 or (ERCG_RS08315 or WP_000808392.1).
- dTTP + Uridine => dTDP + H+ + UMP in the cytosol. uridine kinase (dTTP:Uridine) (EC 2.7.1.48), encoded by ERCG_RS13415 or (WP_000808392.1 or ERCG_RS08315).
- alpha-D-Ribose 5-phosphate + uracil <=> H2O + Pseudouridine 5-phosphate in the cytosol. yUMP synthetase (EC 4.2.1.70), encoded by (ERCG_RS10020 and ERCG_RS12015) or (ERCG_RS18140 and (ERCG_RS07445 or WP_000079100.1) and ERCG_RS05325 and ERCG_RS12695 and ERCG_RS17350 and ERCG_RS17895).

Subsystem: Pyrimidine synthesis